Pathway: Nucleotide metabolism - Frankia casuarinae
KEGG pathway fra01232
Organism: Frankia casuarinae (Prokaryotes > Bacteria > Actinomycetota > Frankia)
The steps and any description are KEGG's general ones. This genome's genes are matched to them by orthology.
Class: Pathway map

## Guanine ribonucleotide biosynthesis, IMP => GDP,GTP (module M00050, complete in this genome)
1. IMP => Xanthosine 5'-phosphate. IMP + NAD+ + H2O <=> Xanthosine 5'-phosphate + NADH + H+ (R01130, EC 1.1.1.205). Catalysed by IMP dehydrogenase: Francci3_0636, Francci3_0637.
2. Xanthosine 5'-phosphate => GMP. ATP + Xanthosine 5'-phosphate + Ammonia <=> AMP + Diphosphate + GMP (R01230, EC 6.3.5.2). Catalysed by GMP synthase (glutamine-hydrolysing): Francci3_0645. Alternatively: ATP + Xanthosine 5'-phosphate + L-Glutamine + H2O <=> AMP + Diphosphate + GMP + L-Glutamate (R01231, EC 6.3.5.2). Catalysed by GMP synthase (glutamine-hydrolysing): Francci3_0645.
3. GMP <=> GDP. ATP + GMP <=> ADP + GDP (R00332, EC 2.7.4.8). Catalysed by guanylate kinase: Francci3_3195.
4. GDP <=> GTP. ATP + GDP <=> ADP + GTP (R00330, EC 2.7.4.6). Catalysed by nucleoside-diphosphate kinase: Francci3_1210.

## Pyrimidine ribonucleotide biosynthesis, UMP => UDP/UTP,CDP/CTP (module M00052, complete in this genome)
1. UMP <=> UDP. ATP + UMP <=> ADP + UDP (R00158, EC 2.7.4.22). Catalysed by uridylate kinase: Francci3_4268.
2. UDP <=> UTP. ATP + UDP <=> ADP + UTP (R00156, EC 2.7.4.6). Catalysed by nucleoside-diphosphate kinase: Francci3_1210.
3. UTP => CTP. ATP + UTP + Ammonia <=> ADP + Orthophosphate + CTP (R00571, EC 6.3.4.2). Catalysed by CTP synthase: Francci3_3157. Alternatively: ATP + UTP + L-Glutamine + H2O <=> ADP + Orthophosphate + CTP + L-Glutamate (R00573, EC 6.3.4.2). Catalysed by CTP synthase: Francci3_3157.
4. CTP <=> CDP. ATP + CDP <=> ADP + CTP (R00570, EC 2.7.4.6). Catalysed by nucleoside-diphosphate kinase: Francci3_1210.

## Adenine ribonucleotide biosynthesis, IMP => ADP,ATP (module M00049, complete in this genome)
1. IMP => N6-(1,2-Dicarboxyethyl)-AMP. GTP + IMP + L-Aspartate <=> GDP + Orthophosphate + N6-(1,2-Dicarboxyethyl)-AMP (R01135, EC 6.3.4.4). Catalysed by adenylosuccinate synthase: Francci3_4368.
2. N6-(1,2-Dicarboxyethyl)-AMP => AMP. N6-(1,2-Dicarboxyethyl)-AMP <=> Fumarate + AMP (R01083, EC 4.3.2.2). Catalysed by adenylosuccinate lyase: Francci3_4372.
3. AMP <=> ADP. ATP + AMP <=> 2 ADP (R00127, EC 2.7.4.3). Catalysed by adenylate kinase: Francci3_0603, Francci3_2542, Francci3_3011, Francci3_3887.
4. ADP <=> ATP. ATP + NDP <=> ADP + Nucleoside triphosphate (R00331, EC 2.7.4.6). Catalysed by nucleoside-diphosphate kinase: Francci3_1210.

## Deoxyribonucleotide biosynthesis, ADP/GDP/CDP/UDP => dATP/dGTP/dCTP/dUTP (module M00053, partly present)
1. ADP => dADP. dADP + Thioredoxin disulfide + H2O <=> Thioredoxin + ADP (R02017, EC 1.17.4.1). Catalysed by ribonucleoside-diphosphate reductase alpha chain: Francci3_3507.
2. dADP <=> dATP. ATP + dADP <=> ADP + dATP (R01137, EC 2.7.4.6). Catalysed by nucleoside-diphosphate kinase: Francci3_1210.
3. New starting compound: GDP => dGDP. dGDP + Thioredoxin disulfide + H2O <=> GDP + Thioredoxin (R02019, EC 1.17.4.1). Catalysed by ribonucleoside-diphosphate reductase alpha chain: Francci3_3507.
4. dGDP <=> dGTP. ATP + dGDP <=> ADP + dGTP (R01857, EC 2.7.4.6). Catalysed by nucleoside-diphosphate kinase: Francci3_1210.
5. New starting compound: CDP => dCDP. dCDP + Thioredoxin disulfide + H2O <=> Thioredoxin + CDP (R02024, EC 1.17.4.1). Catalysed by ribonucleoside-diphosphate reductase alpha chain: Francci3_3507.
6. dCDP <=> dCTP. ATP + dCDP <=> ADP + dCTP (R02326, EC 2.7.4.6). Catalysed by nucleoside-diphosphate kinase: Francci3_1210.
7. New starting compound: UDP <=> dUDP. dUDP + Thioredoxin disulfide + H2O <=> Thioredoxin + UDP (R02018, EC 1.17.4.1). Catalysed by ribonucleoside-diphosphate reductase alpha chain: Francci3_3507.
8. dUDP <=> dUTP. ATP + dUDP <=> ADP + dUTP (R02331, EC 2.7.4.6). Catalysed by nucleoside-diphosphate kinase: Francci3_1210.

## Pyrimidine deoxyribonucleotide biosynthesis, UDP => dTTP (module M00938, partly present)
1. UDP <=> dUDP. Reaction R02018 (Francci3_3507), as in step 7 of module M00053.
2. dUDP <=> dUTP. Reaction R02331 (Francci3_1210), as in step 8 of module M00053.
3. dUTP => dUMP. dUTP + H2O <=> dUMP + Diphosphate (R02100, EC 3.6.1.23). Catalysed by dUTP diphosphatase: Francci3_1318.
4. dUMP => dTMP. 5,10-Methylenetetrahydrofolate + dUMP + NADPH + H+ <=> Tetrahydrofolate + dTMP + NADP+ (R06613, EC 2.1.1.148). Catalysed by thymidylate synthase (FAD): Francci3_3547.
5. dTMP => dTDP. ATP + dTMP <=> ADP + dTDP (R02094, EC 2.7.4.9). Catalysed by dTMP kinase: Francci3_0306, Francci3_4306.
6. dTDP <=> dTTP. ATP + dTDP <=> ADP + dTTP (R02093, EC 2.7.4.6). Catalysed by nucleoside-diphosphate kinase: Francci3_1210.

## Adenine ribonucleotide degradation, AMP => Urate (module M00958, partly present)
1. AMP => IMP. Reaction R00181. No gene is listed for this step.
2. IMP => Inosine. IMP + H2O <=> Inosine + Orthophosphate (R01126, EC 3.1.3.5). Catalysed by 5'-nucleotidase: Francci3_3889.
3. From the substrate of step 1: AMP => Adenosine. AMP + H2O <=> Adenosine + Orthophosphate (R00183, EC 3.1.3.5). Catalysed by 5'-nucleotidase: Francci3_3889.
4. Adenosine => Inosine. Adenosine + H2O <=> Inosine + Ammonia (R01560, EC 3.5.4.4). Catalysed by adenosine deaminase: Francci3_0686, Francci3_1770, Francci3_4458; purine-nucleoside/S-methyl-5'-thioadenosine phosphorylase / adenosine deaminase: Francci3_1419.
5. Inosine <=> Hypoxanthine. Inosine + Orthophosphate <=> Hypoxanthine + alpha-D-Ribose 1-phosphate (R01863, EC 2.4.2.1). Catalysed by purine-nucleoside phosphorylase: Francci3_0691; purine-nucleoside/S-methyl-5'-thioadenosine phosphorylase / adenosine deaminase: Francci3_1419.
6. Hypoxanthine => Xanthine. Reaction R01768 or R01769. No gene is listed for this step.
7. Xanthine => Urate. Reaction R02103 or R02107. No gene is listed for this step.

## Guanine ribonucleotide degradation, GMP => Urate (module M00959, partly present)
1. GMP => Guanosine. GMP + H2O <=> Guanosine + Orthophosphate (R01227, EC 3.1.3.5). Catalysed by 5'-nucleotidase: Francci3_3889.
2. Guanosine <=> Guanine. Guanosine + Orthophosphate <=> Guanine + alpha-D-Ribose 1-phosphate (R02147, EC 2.4.2.1). Catalysed by purine-nucleoside phosphorylase: Francci3_0691; purine-nucleoside/S-methyl-5'-thioadenosine phosphorylase / adenosine deaminase: Francci3_1419.
3. Guanine => Xanthine. Reaction R01676. No gene is listed for this step.
4. Xanthine => Urate. Reaction R02103 or R02107. No gene is listed for this step.

## Further reactions
* Adenine <=> AMP. AMP + Diphosphate <=> Adenine + 5-Phospho-alpha-D-ribose 1-diphosphate (R00190, EC 2.4.2.7). Catalysed by adenine phosphoribosyltransferase: Francci3_1375.
* Adenine => Hypoxanthine. Adenine + H2O <=> Hypoxanthine + Ammonia (R01244, EC 3.5.4.2). Catalysed by adenine deaminase: Francci3_0835.
* dGTP => Deoxyguanosine. dGTP + H2O <=> Deoxyguanosine + Triphosphate (R01856, EC 3.1.5.1). Catalysed by dGTPase: Francci3_1281.
* dGMP => Deoxyguanosine. dGMP + H2O <=> Deoxyguanosine + Orthophosphate (R01968, EC 3.1.3.5). Catalysed by 5'-nucleotidase: Francci3_3889.
* Deoxyguanosine <=> Guanine. Deoxyguanosine + Orthophosphate <=> Guanine + 2-Deoxy-D-ribose 1-phosphate (R01969, EC 2.4.2.1). Catalysed by purine-nucleoside phosphorylase: Francci3_0691.
* dGMP <=> dGDP. ATP + dGMP <=> ADP + dGDP (R02090, EC 2.7.4.8). Catalysed by guanylate kinase: Francci3_3195.
* Uracil => UMP. UMP + Diphosphate <=> Uracil + 5-Phospho-alpha-D-ribose 1-diphosphate (R00966, EC 2.4.2.9). Catalysed by uracil phosphoribosyltransferase: Francci3_0689; pyrimidine operon attenuation protein / uracil phosphoribosyltransferase: Francci3_3203.
* UMP => Uridine. UMP + H2O <=> Uridine + Orthophosphate (R00963, EC 3.1.3.5). Catalysed by 5'-nucleotidase: Francci3_3889.
* CMP => Cytidine. CMP + H2O <=> Cytidine + Orthophosphate (R00511, EC 3.1.3.5). Catalysed by 5'-nucleotidase: Francci3_3889.
* CMP <=> CDP. ATP + CMP <=> ADP + CDP (R00512, EC 2.7.4.25). Catalysed by CMP/dCMP kinase: Francci3_1456.
* Cytidine => Uridine. Cytidine + H2O <=> Uridine + Ammonia (R01878, EC 3.5.4.5). Catalysed by cytidine deaminase: Francci3_0684.
* dUMP => dUDP. ATP + dUMP <=> ADP + dUDP (R02098, EC 2.7.4.9). Catalysed by dTMP kinase: Francci3_0306, Francci3_4306.
* dUMP => Deoxyuridine. dUMP + H2O <=> Deoxyuridine + Orthophosphate (R02102, EC 3.1.3.5). Catalysed by 5'-nucleotidase: Francci3_3889.
* dCMP => Deoxycytidine. dCMP + H2O <=> Deoxycytidine + Orthophosphate (R01664, EC 3.1.3.5). Catalysed by 5'-nucleotidase: Francci3_3889.
* dCMP <=> dCDP. ATP + dCMP <=> ADP + dCDP (R01665, EC 2.7.4.25). Catalysed by CMP/dCMP kinase: Francci3_1456.
* Deoxycytidine => Deoxyuridine. Deoxycytidine + H2O <=> Deoxyuridine + Ammonia (R02485, EC 3.5.4.5). Catalysed by cytidine deaminase: Francci3_0684.
* dCTP => dUTP. dCTP + H2O <=> dUTP + Ammonia (R02325, EC 3.5.4.13). Catalysed by dCTP deaminase: Francci3_4349.
* dTMP => Thymidine. dTMP + H2O <=> Thymidine + Orthophosphate (R01569, EC 3.1.3.5). Catalysed by 5'-nucleotidase: Francci3_3889.
* Thymidine <=> Thymine. Thymidine + Orthophosphate <=> Thymine + 2-Deoxy-D-ribose 1-phosphate (R01570, EC 2.4.2.4). Catalysed by thymidine phosphorylase: Francci3_0685.
* Adenosine <=> AMP. ATP + Adenosine <=> ADP + AMP (R00185, EC 2.7.1.20). Catalysed by adenosine kinase: Francci3_3120.
* Adenosine <=> Adenine. Adenosine + Orthophosphate <=> Adenine + alpha-D-Ribose 1-phosphate (R01561, EC 2.4.2.1). Catalysed by purine-nucleoside phosphorylase: Francci3_0691; purine-nucleoside/S-methyl-5'-thioadenosine phosphorylase / adenosine deaminase: Francci3_1419.
* Xanthosine 5'-phosphate => Xanthosine. Xanthosine 5'-phosphate + H2O <=> Xanthosine + Orthophosphate (R02719, EC 3.1.3.5). Catalysed by 5'-nucleotidase: Francci3_3889.
* Xanthosine <=> Xanthine. Xanthosine + Orthophosphate <=> Xanthine + alpha-D-Ribose 1-phosphate (R02297, EC 2.4.2.1). Catalysed by purine-nucleoside phosphorylase: Francci3_0691.
* XTP => Xanthosine 5'-phosphate. XTP + H2O <=> Xanthosine 5'-phosphate + Diphosphate (R02720, EC 3.6.1.66). Catalysed by XTP/dITP diphosphohydrolase: Francci3_0869, Francci3_2385.
* dIDP <=> dITP. ATP + dIDP <=> ADP + dITP (R03530, EC 2.7.4.6). Catalysed by nucleoside-diphosphate kinase: Francci3_1210.
* dITP => 2'-Deoxyinosine 5'-phosphate. dITP + H2O <=> 2'-Deoxyinosine 5'-phosphate + Diphosphate (R03531, EC 3.6.1.66). Catalysed by XTP/dITP diphosphohydrolase: Francci3_0869, Francci3_2385.
* 2'-Deoxyinosine 5'-phosphate => Deoxyinosine. 2'-Deoxyinosine 5'-phosphate + H2O <=> Deoxyinosine + Orthophosphate (R12958, EC 3.1.3.5). Catalysed by 5'-nucleotidase: Francci3_3889.
* Deoxyinosine <=> Hypoxanthine. Deoxyinosine + Orthophosphate <=> Hypoxanthine + 2-Deoxy-D-ribose 1-phosphate (R02748, EC 2.4.2.1). Catalysed by purine-nucleoside phosphorylase: Francci3_0691.
* IDP <=> ITP. ATP + IDP <=> ADP + ITP (R00722, EC 2.7.4.6). Catalysed by nucleoside-diphosphate kinase: Francci3_1210.
* dAMP <=> dADP. ATP + dAMP <=> ADP + dADP (R01547, EC 2.7.4.3). Catalysed by adenylate kinase: Francci3_0603, Francci3_2542, Francci3_3011, Francci3_3887.
* dAMP => Deoxyadenosine. dAMP + H2O <=> Deoxyadenosine + Orthophosphate (R02088, EC 3.1.3.5). Catalysed by 5'-nucleotidase: Francci3_3889.
* Deoxyadenosine => Deoxyinosine. Deoxyadenosine + H2O <=> Deoxyinosine + Ammonia (R02556, EC 3.5.4.4). Catalysed by adenosine deaminase: Francci3_0686, Francci3_1770, Francci3_4458.
* Deoxyadenosine <=> Adenine. Deoxyadenosine + Orthophosphate <=> Adenine + 2-Deoxy-D-ribose 1-phosphate (R02557, EC 2.4.2.1). Catalysed by purine-nucleoside phosphorylase: Francci3_0691.

## Modules complete in this genome
* Adenine ribonucleotide biosynthesis, IMP => ADP,ATP (M00049)
* Guanine ribonucleotide biosynthesis, IMP => GDP,GTP (M00050)
* Pyrimidine ribonucleotide biosynthesis, UMP => UDP/UTP,CDP/CTP (M00052)
